Ochrobactrum_SEED_model (davidarturolr/BCOM4102): Pyruvate metabolism
Organism: an organism or community that the file does not name
5 reactions and 7 genes.
The model file names no subsystems; reactions are grouped by the subsystem or pathway that their identifiers have in BiGG, VMH, KEGG or MetaCyc, so a group may be only a fragment of its pathway.

1. (S)-lactaldehyde:NAD+ oxidoreductase, EC 1.2.1.-, 1.2.1.21, 1.2.1.22
   H2O + NAD + L-Lactaldehyde ⇌ NADH + 2 H+ + L-Lactate  (cytosol_0)
   Genes: (fig|6666666.757263.peg.265 and fig|6666666.757263.peg.265) or (fig|6666666.757263.peg.789 or fig|6666666.757263.peg.1276)

2. diphosphate acetate phosphotransferase, EC 2.7.2.12
   PPi + Acetate ⇌ Phosphate + Acetylphosphate  (cytosol_0)
   Genes: fig|6666666.757263.peg.54

3. S Lactoylglutathione hydrolase, EC 3.1.2.6
   H2O + (R)-S-Lactoylglutathione → GSH + H+ + D-Lactate  (cytosol_0)
   Genes: fig|6666666.757263.peg.971 or fig|6666666.757263.peg.444

4. S Lactoylglutathione methylglyoxal lyase isomerizing, EC 4.4.1.5
   (R)-S-Lactoylglutathione ⇌ GSH + 2-Oxopropanal  (cytosol_0)
   Genes: fig|6666666.757263.peg.1193

5. diphosphate oxaloacetate carboxy lyase transphosphorylatingphosphoenolpyruvate forming, EC 4.1.1.38
   Oxaloacetate + PPi → Phosphoenolpyruvate + Phosphate + CO2  (cytosol_0)
   Genes: unknown gene